Generated by homology with MetaCyc database (JunGeng/Microbiota-D3), a genome-scale metabolic model of Anaerobutyricum hallii DSM 3353: subsystems with one or two reactions (part 2 of 4)

paspaline biosynthesis
- isopentenyl diphosphate + (2E,6E)-farnesyl diphosphate → geranylgeranyl diphosphate + diphosphate in the system. geranylgeranyl pyrophosphate synthase;geranylgeranyl diohosphate synthase;geranylgeranyl diphosphate synthase;omega,E,E,E-geranyl-geranyl diphosphate synthase;farnesyltranstransferase;fusicoccadiene synthase (EC 2.5.1.29), encoded by KDJ91_RS07890.

plaunotol biosynthesis
- isopentenyl diphosphate + (2E,6E)-farnesyl diphosphate → geranylgeranyl diphosphate + diphosphate in the system. geranylgeranyl pyrophosphate synthase;geranylgeranyl diohosphate synthase;geranylgeranyl diphosphate synthase;omega,E,E,E-geranyl-geranyl diphosphate synthase;farnesyltranstransferase;fusicoccadiene synthase (EC 2.5.1.29), encoded by KDJ91_RS07890.

stellatic acid biosynthesis
- isopentenyl diphosphate + (2E,6E)-farnesyl diphosphate → geranylgeranyl diphosphate + diphosphate in the system. geranylgeranyl pyrophosphate synthase;geranylgeranyl diohosphate synthase;geranylgeranyl diphosphate synthase;omega,E,E,E-geranyl-geranyl diphosphate synthase;farnesyltranstransferase;fusicoccadiene synthase (EC 2.5.1.29), encoded by KDJ91_RS07890.

flavin biosynthesis IV (mammalian)
- ATP + riboflavin → ADP + FMN + H+ in the system. riboflavin kinase (EC 2.7.1.26), encoded by KDJ91_RS09030.
- ATP + FMN + H+ → FAD + diphosphate in the system. FAD synthetase;FMN adenylyltransferase (EC 2.7.7.2), encoded by KDJ91_RS09030.

polymyxin resistance
- di-trans,octa-cis-undecaprenyl phosphate + UDP-4-deoxy-4-formamido-beta-L-arabinopyranose → 4-deoxy-4-formamido-alpha-L-arabinopyranosyl ditrans,octacis-undecaprenyl phosphate + UDP in the system. undecaprenyl-phosphate 4-deoxy-4-formamido-L-arabinose transferase (EC 2.4.2.53), encoded by KDJ91_RS01550.
- 2-oxoglutarate + UDP-4-amino-4-deoxy-beta-L-arabinopyranose ⇌ UDP-beta-L-threo-pentapyranos-4-ulose + L-glutamate in the system. UDP-beta-L-threo-pentapyranos-4-ulose aminotransferase;UDP-4-amino-4-deoxy-L-arabinose aminotransferase (EC 2.6.1.92, 2.6.1.87), encoded by KDJ91_RS01165.

L-alanine biosynthesis III
- L-cysteine + -Cys- → L-alanine + C15812 in the system. cysteine desulfurase;L-cysteine:[protein cysteine] sulfurtransferase, encoded by KDJ91_RS04610 or KDJ91_RS05565.

tRNA-uridine 2-thiolation (cytoplasmic)
- L-cysteine + -Cys- → L-alanine + C15812 in the system. cysteine desulfurase;L-cysteine:[protein cysteine] sulfurtransferase, encoded by KDJ91_RS04610 or KDJ91_RS05565.

tRNA-uridine 2-thiolation (mammalian mitochondria)
- L-cysteine + -Cys- → L-alanine + C15812 in the system. cysteine desulfurase;L-cysteine:[protein cysteine] sulfurtransferase, encoded by KDJ91_RS04610 or KDJ91_RS05565.

tRNA-uridine 2-thiolation (thermophilic bacteria)
- L-cysteine + -Cys- → L-alanine + C15812 in the system. cysteine desulfurase;L-cysteine:[protein cysteine] sulfurtransferase, encoded by KDJ91_RS04610 or KDJ91_RS05565.
- ATP + H+ + C-terminal Gly-Gly residue → Adenylated-ThiS-Proteins + diphosphate in the system. [sulfur carrier protein TtuB] adenylyltransferase, encoded by KDJ91_RS12760.

D-allose degradation
- aldehydo-D-allose 6-phosphate ⇌ D-allulose 6-phosphate in the system. allose-6-phosphate isomerase, encoded by rpiB.

pyridoxal 5'-phosphate biosynthesis I
- D-glyceraldehyde 3-phosphate + H+ + pyruvate → CO2 + 1-deoxy-D-xylulose 5-phosphate in the system. 1-deoxy-D-xylulose-5-phosphate synthase;1-deoxy-D-xylulose 5-phosphate synthase;1-deoxyxylulose-5-phosphate synthase (EC 2.2.1.7), encoded by KDJ91_RS02360 or dxs or KDJ91_RS00780 or WP_044923095.1.

dTDP-3-acetamido-3,6-dideoxy-alpha-D-glucose biosynthesis
- alpha-D-glucopyranose 1-phosphate + H+ + dTTP → dTDP-alpha-D-glucose + diphosphate in the system. glucose-1-phosphate thymidylyltransferase;dTDP-glucose pyrophosphorylase (EC 2.7.7.24), encoded by rfbA or rfbA.
- dTDP-alpha-D-glucose → dTDP-4-dehydro-6-deoxy-alpha-D-glucopyranose + H2O in the system. dTDP-glucose 4,6-dehydratase;dTDP-D-glucose 4,6-dehydratase;dTDP-glucose-4,6-dehydratase (EC 4.2.1.46), encoded by rfbB.

dTDP-3-acetamido-alpha-D-fucose biosynthesis
- alpha-D-glucopyranose 1-phosphate + H+ + dTTP → dTDP-alpha-D-glucose + diphosphate in the system. glucose-1-phosphate thymidylyltransferase;dTDP-glucose pyrophosphorylase (EC 2.7.7.24), encoded by rfbA or rfbA.
- dTDP-alpha-D-glucose → dTDP-4-dehydro-6-deoxy-alpha-D-glucopyranose + H2O in the system. dTDP-glucose 4,6-dehydratase;dTDP-D-glucose 4,6-dehydratase;dTDP-glucose-4,6-dehydratase (EC 4.2.1.46), encoded by rfbB.

dTDP-6-deoxy-alpha-D-allose biosynthesis
- alpha-D-glucopyranose 1-phosphate + H+ + dTTP → dTDP-alpha-D-glucose + diphosphate in the system. glucose-1-phosphate thymidylyltransferase;dTDP-glucose pyrophosphorylase (EC 2.7.7.24), encoded by rfbA or rfbA.
- dTDP-alpha-D-glucose → dTDP-4-dehydro-6-deoxy-alpha-D-glucopyranose + H2O in the system. dTDP-glucose 4,6-dehydratase;dTDP-D-glucose 4,6-dehydratase;dTDP-glucose-4,6-dehydratase (EC 4.2.1.46), encoded by rfbB.

dTDP-D-beta-fucofuranose biosynthesis
- alpha-D-glucopyranose 1-phosphate + H+ + dTTP → dTDP-alpha-D-glucose + diphosphate in the system. glucose-1-phosphate thymidylyltransferase;dTDP-glucose pyrophosphorylase (EC 2.7.7.24), encoded by rfbA or rfbA.
- dTDP-alpha-D-glucose → dTDP-4-dehydro-6-deoxy-alpha-D-glucopyranose + H2O in the system. dTDP-glucose 4,6-dehydratase;dTDP-D-glucose 4,6-dehydratase;dTDP-glucose-4,6-dehydratase (EC 4.2.1.46), encoded by rfbB.

dTDP-D-desosamine biosynthesis
- alpha-D-glucopyranose 1-phosphate + H+ + dTTP → dTDP-alpha-D-glucose + diphosphate in the system. glucose-1-phosphate thymidylyltransferase;dTDP-glucose pyrophosphorylase (EC 2.7.7.24), encoded by rfbA or rfbA.
- dTDP-alpha-D-glucose → dTDP-4-dehydro-6-deoxy-alpha-D-glucopyranose + H2O in the system. dTDP-glucose 4,6-dehydratase;dTDP-D-glucose 4,6-dehydratase;dTDP-glucose-4,6-dehydratase (EC 4.2.1.46), encoded by rfbB.

dTDP-D-forosamine biosynthesis
- alpha-D-glucopyranose 1-phosphate + H+ + dTTP → dTDP-alpha-D-glucose + diphosphate in the system. glucose-1-phosphate thymidylyltransferase;dTDP-glucose pyrophosphorylase (EC 2.7.7.24), encoded by rfbA or rfbA.
- dTDP-alpha-D-glucose → dTDP-4-dehydro-6-deoxy-alpha-D-glucopyranose + H2O in the system. dTDP-glucose 4,6-dehydratase;dTDP-D-glucose 4,6-dehydratase;dTDP-glucose-4,6-dehydratase (EC 4.2.1.46), encoded by rfbB.

dTDP-D-olivose, dTDP-D-oliose and dTDP-D-mycarose biosynthesis
- alpha-D-glucopyranose 1-phosphate + H+ + dTTP → dTDP-alpha-D-glucose + diphosphate in the system. glucose-1-phosphate thymidylyltransferase;dTDP-glucose pyrophosphorylase (EC 2.7.7.24), encoded by rfbA or rfbA.
- dTDP-alpha-D-glucose → dTDP-4-dehydro-6-deoxy-alpha-D-glucopyranose + H2O in the system. dTDP-glucose 4,6-dehydratase;dTDP-D-glucose 4,6-dehydratase;dTDP-glucose-4,6-dehydratase (EC 4.2.1.46), encoded by rfbB.

dTDP-D-ravidosamine and dTDP-4-acetyl-D-ravidosamine biosynthesis
- alpha-D-glucopyranose 1-phosphate + H+ + dTTP → dTDP-alpha-D-glucose + diphosphate in the system. glucose-1-phosphate thymidylyltransferase;dTDP-glucose pyrophosphorylase (EC 2.7.7.24), encoded by rfbA or rfbA.
- dTDP-alpha-D-glucose → dTDP-4-dehydro-6-deoxy-alpha-D-glucopyranose + H2O in the system. dTDP-glucose 4,6-dehydratase;dTDP-D-glucose 4,6-dehydratase;dTDP-glucose-4,6-dehydratase (EC 4.2.1.46), encoded by rfbB.

dTDP-L-megosamine biosynthesis
- alpha-D-glucopyranose 1-phosphate + H+ + dTTP → dTDP-alpha-D-glucose + diphosphate in the system. glucose-1-phosphate thymidylyltransferase;dTDP-glucose pyrophosphorylase (EC 2.7.7.24), encoded by rfbA or rfbA.
- dTDP-alpha-D-glucose → dTDP-4-dehydro-6-deoxy-alpha-D-glucopyranose + H2O in the system. dTDP-glucose 4,6-dehydratase;dTDP-D-glucose 4,6-dehydratase;dTDP-glucose-4,6-dehydratase (EC 4.2.1.46), encoded by rfbB.

dTDP-L-mycarose biosynthesis
- alpha-D-glucopyranose 1-phosphate + H+ + dTTP → dTDP-alpha-D-glucose + diphosphate in the system. glucose-1-phosphate thymidylyltransferase;dTDP-glucose pyrophosphorylase (EC 2.7.7.24), encoded by rfbA or rfbA.
- dTDP-alpha-D-glucose → dTDP-4-dehydro-6-deoxy-alpha-D-glucopyranose + H2O in the system. dTDP-glucose 4,6-dehydratase;dTDP-D-glucose 4,6-dehydratase;dTDP-glucose-4,6-dehydratase (EC 4.2.1.46), encoded by rfbB.

dTDP-L-olivose biosynthesis
- alpha-D-glucopyranose 1-phosphate + H+ + dTTP → dTDP-alpha-D-glucose + diphosphate in the system. glucose-1-phosphate thymidylyltransferase;dTDP-glucose pyrophosphorylase (EC 2.7.7.24), encoded by rfbA or rfbA.
- dTDP-alpha-D-glucose → dTDP-4-dehydro-6-deoxy-alpha-D-glucopyranose + H2O in the system. dTDP-glucose 4,6-dehydratase;dTDP-D-glucose 4,6-dehydratase;dTDP-glucose-4,6-dehydratase (EC 4.2.1.46), encoded by rfbB.

dTDP-N-acetylviosamine biosynthesis
- alpha-D-glucopyranose 1-phosphate + H+ + dTTP → dTDP-alpha-D-glucose + diphosphate in the system. glucose-1-phosphate thymidylyltransferase;dTDP-glucose pyrophosphorylase (EC 2.7.7.24), encoded by rfbA or rfbA.
- dTDP-alpha-D-glucose → dTDP-4-dehydro-6-deoxy-alpha-D-glucopyranose + H2O in the system. dTDP-glucose 4,6-dehydratase;dTDP-D-glucose 4,6-dehydratase;dTDP-glucose-4,6-dehydratase (EC 4.2.1.46), encoded by rfbB.

dTDP-alpha-D-mycaminose biosynthesis
- alpha-D-glucopyranose 1-phosphate + H+ + dTTP → dTDP-alpha-D-glucose + diphosphate in the system. glucose-1-phosphate thymidylyltransferase;dTDP-glucose pyrophosphorylase (EC 2.7.7.24), encoded by rfbA or rfbA.
- dTDP-alpha-D-glucose → dTDP-4-dehydro-6-deoxy-alpha-D-glucopyranose + H2O in the system. dTDP-glucose 4,6-dehydratase;dTDP-D-glucose 4,6-dehydratase;dTDP-glucose-4,6-dehydratase (EC 4.2.1.46), encoded by rfbB.

dTDP-beta-L-4-epi-vancosamine biosynthesis
- alpha-D-glucopyranose 1-phosphate + H+ + dTTP → dTDP-alpha-D-glucose + diphosphate in the system. glucose-1-phosphate thymidylyltransferase;dTDP-glucose pyrophosphorylase (EC 2.7.7.24), encoded by rfbA or rfbA.
- dTDP-alpha-D-glucose → dTDP-4-dehydro-6-deoxy-alpha-D-glucopyranose + H2O in the system. dTDP-glucose 4,6-dehydratase;dTDP-D-glucose 4,6-dehydratase;dTDP-glucose-4,6-dehydratase (EC 4.2.1.46), encoded by rfbB.

dTDP-beta-L-digitoxose biosynthesis
- alpha-D-glucopyranose 1-phosphate + H+ + dTTP → dTDP-alpha-D-glucose + diphosphate in the system. glucose-1-phosphate thymidylyltransferase;dTDP-glucose pyrophosphorylase (EC 2.7.7.24), encoded by rfbA or rfbA.
- dTDP-alpha-D-glucose → dTDP-4-dehydro-6-deoxy-alpha-D-glucopyranose + H2O in the system. dTDP-glucose 4,6-dehydratase;dTDP-D-glucose 4,6-dehydratase;dTDP-glucose-4,6-dehydratase (EC 4.2.1.46), encoded by rfbB.

DIBOA-glucoside biosynthesis
- (1S,2R)-1-C-(indol-3-yl)glycerol 3-phosphate ⇌ D-glyceraldehyde 3-phosphate + indole in the system. Indole-3-glycerol phosphate lyase;;indoleglycerol phosphate aldolase;indole-3-glycerol phosphate lyase (EC 4.1.2.8), encoded by trpA.

L-isoleucine biosynthesis IV
- (R)-2,3-dihydroxy-3-methylpentanoate → (S)-3-methyl-2-oxopentanoate + H2O in the system. 2,3-dihydroxy-3-methylvalerate hydro-lyase;(R)-2,3-dihydroxy-3-methylpentanoate dehydratase;dihydroxy-acid dehydratase (EC 4.2.1.9), encoded by ilvD.
- 2-oxobutanoate + H+ + pyruvate → (S)-2-aceto-2-hydroxybutanoate + CO2 in the system. (S)-2-aceto-2-hydroxybutanoate synthase;acetohydroxybutanoate synthase;pyruvate:2-oxobutanoate acetaldehydetransferase (decarboxylating) (EC 2.2.1.6), encoded by ilvB or ilvB or ilvN.

CMP-pseudaminate biosynthesis
- 2-oxoglutarate + UDP-4-amino-4,6-dideoxy-N-acetyl-beta-L-altrosamine ⇌ UDP-2-acetamido-2,6-dideoxy-beta-L-arabino-hex-4-ulose + L-glutamate in the system. UDP-2-acetamido-2,6-dideoxy-beta-L-arabino-hex-4-ulose aminotransferase (EC 2.6.1.92), encoded by KDJ91_RS01165.

phosphatidate metabolism, as a signaling molecule
- ATP + 1,2-Diacyl-sn-glycerol → ADP + 1-acyl-2-hexadecenoyl-sn-glycero-3-phosphate + H+ in the system. diacylglycerol kinase (EC 2.7.1.107), encoded by KDJ91_RS14800.

guanosine deoxyribonucleotides de novo biosynthesis I
- ATP + dGDP → ADP + dGTP in the system. dGDP kinase (EC 2.7.4.6), encoded by KDJ91_RS03105.

guanosine deoxyribonucleotides de novo biosynthesis II
- ATP + dGDP → ADP + dGTP in the system. dGDP kinase (EC 2.7.4.6), encoded by KDJ91_RS03105.

2'-deoxy-alpha-D-ribose 1-phosphate degradation
- DEOXY-RIBOSE-5P ⇌ acetaldehyde + D-glyceraldehyde 3-phosphate in the system. deoxyribose-phosphate aldolase (EC 4.1.2.4), encoded by deoC or deoC.

3-dehydroquinate biosynthesis I
- D-erythrose 4-phosphate + phosphoenolpyruvate + H2O ⇌ 3-deoxy-D-arabino-heptulosonate 7-phosphate + phosphate in the system. 3-deoxy-7-phosphoheptulonate synthase;DAHP synthase (EC 2.5.1.54), encoded by KDJ91_RS00280.
- 3-deoxy-D-arabino-heptulosonate 7-phosphate → 3-dehydroquinate + phosphate in the system. 3-dehydroquinate synthase (EC 4.2.3.4), encoded by WP_005348066.1.

N6-L-threonylcarbamoyladenosine37-modified tRNA biosynthesis
- (L-threonylcarbamoyl)adenylate + 16S -rRNA adenine → AMP + N6-L-threonylcarbamoyladenine37-tRNAs in the system. N6-L-threonylcarbamoyladenine synthase (EC 2.3.1.234), encoded by tsaE or tsaD.

D-arabinose degradation II
- ATP + D-ribulose ⇌ ADP + H+ + D-ribulose 5-phosphate in the system. D-ribulokinase (EC 2.7.1.47), encoded by KDJ91_RS14095.

ribitol degradation
- ATP + D-ribulose ⇌ ADP + H+ + D-ribulose 5-phosphate in the system. D-ribulokinase (EC 2.7.1.47), encoded by KDJ91_RS14095.

UTP and CTP dephosphorylation I
- ATP + L-glutamine + UTP + H2O → ADP + CTP + L-glutamate + 2 H+ + phosphate in the system. CTP synthetase;CTP synthase (EC 6.3.4.2), encoded by KDJ91_RS03735.

UTP and CTP dephosphorylation II
- ATP + L-glutamine + UTP + H2O → ADP + CTP + L-glutamate + 2 H+ + phosphate in the system. CTP synthetase;CTP synthase (EC 6.3.4.2), encoded by KDJ91_RS03735.

adenosylcobinamide-GDP salvage from cobinamide I
- adenosylcobinamide + ATP → adenosyl-cobinamide phosphate + ADP + H+ in the system. ATP:adenosylcobinamide phosphotransferase (EC 2.7.1.156), encoded by cobU.
- adenosyl-cobinamide phosphate + GTP + H+ → adenosylcobinamide-GDP + diphosphate in the system. adenosylcobinamide-phosphate guanylyltransferase;GTP:adenosylcobinamide-phosphate guanylyltransferase;cobinamide phosphate guanylyltransferase (EC 2.7.7.62), encoded by cobU.

adenosylcobinamideGDP salvage from cobinamide II
- ATP + adenosylcobyrate + (R)-1-amino-2-propanol O-2-phosphate → adenosyl-cobinamide phosphate + ADP + H+ + phosphate in the system. adenosylcobinamide-phosphate synthase (EC 6.3.1.10), encoded by cbiB.
- adenosyl-cobinamide phosphate + GTP + H+ → adenosylcobinamide-GDP + diphosphate in the system. adenosylcobinamide-phosphate guanylyltransferase;GTP:adenosylcobinamide-phosphate guanylyltransferase;cobinamide phosphate guanylyltransferase (EC 2.7.7.62), encoded by cobU.

L-phenylalanine biosynthesis I
- chorismate ⇌ prephenate in the system. chorismate mutase (EC 5.4.99.5), encoded by WP_044922349.1.
- prephenate + H+ ⇌ CO2 + 3-phenyl-2-oxopropanoate + H2O in the system. prephenate dehydratase (EC 4.2.1.51), encoded by WP_044922349.1.

L-phenylalanine biosynthesis II
- chorismate ⇌ prephenate in the system. chorismate mutase (EC 5.4.99.5), encoded by WP_044922349.1.

L-tyrosine biosynthesis I
- chorismate ⇌ prephenate in the system. chorismate mutase (EC 5.4.99.5), encoded by WP_044922349.1.

L-tyrosine biosynthesis II
- chorismate ⇌ prephenate in the system. chorismate mutase (EC 5.4.99.5), encoded by WP_044922349.1.
- L-arogenate + NADP+ → CO2 + NADPH + L-tyrosine in the system. arogenate dehydrogenase (EC 1.3.1.78), encoded by KDJ91_RS06880.

L-tyrosine biosynthesis III
- chorismate ⇌ prephenate in the system. chorismate mutase (EC 5.4.99.5), encoded by WP_044922349.1.

bacilysin biosynthesis
- chorismate ⇌ prephenate in the system. chorismate mutase (EC 5.4.99.5), encoded by WP_044922349.1.

salinosporamide A biosynthesis
- chorismate ⇌ prephenate in the system. chorismate mutase (EC 5.4.99.5), encoded by WP_044922349.1.

glycocholate metabolism (bacteria)
- glycocholate + H2O → cholate + glycine in the system. glycocholate hydrolase (EC 3.5.1.24), encoded by bsh or bsh.

L-citrulline degradation
- ATP + carbamate ⇌ ADP + carbamoyl phosphate in the system. carbamate phosphorylase;carbamate kinase, encoded by WP_005347320.1 or arcC.
- carbamoyl phosphate + L-ornithine ⇌ L-citrulline + H+ + phosphate in the system. L-ornithine carbamoyltransferase;ornithine carbamoyltransferase, catabolic (EC 2.1.3.3), encoded by argF.

allantoin degradation IV (anaerobic)
- ATP + carbamate ⇌ ADP + carbamoyl phosphate in the system. carbamate phosphorylase;carbamate kinase, encoded by WP_005347320.1 or arcC.

guadinomine B biosynthesis
- ATP + carbamate ⇌ ADP + carbamoyl phosphate in the system. carbamate phosphorylase;carbamate kinase, encoded by WP_005347320.1 or arcC.
- ATP + L-serine + ACP → AMP + diphosphate + Seryl-Seryl-Carrier-Proteins in the system. L-serine--[seryl-carrier protein] ligase;L-serine--[L-seryl-carrier protein] ligase, encoded by KDJ91_RS14135.

CMP phosphorylation
- ATP + CMP ⇌ ADP + CDP in the system. CMP kinase;cytidine monophosphate kinase (EC 2.7.4.14, 2.7.4.25), encoded by cmk.
- ATP + CDP → ADP + CTP in the system. CDP kinase (EC 2.7.4.6), encoded by KDJ91_RS03105.

CDP-diacylglycerol biosynthesis I
- CTP + 1-acyl-2-hexadecenoyl-sn-glycero-3-phosphate + H+ → CDP-DAG + diphosphate in the system. phosphatidate cytidylyltransferase;CTP:phosphatidate cytidyltransferase;CDP-diacylglycerol synthase (EC 2.7.7.41), encoded by KDJ91_RS09985.

CDP-diacylglycerol biosynthesis II
- CTP + 1-acyl-2-hexadecenoyl-sn-glycero-3-phosphate + H+ → CDP-DAG + diphosphate in the system. phosphatidate cytidylyltransferase;CTP:phosphatidate cytidyltransferase;CDP-diacylglycerol synthase (EC 2.7.7.41), encoded by KDJ91_RS09985.

CDP-diacylglycerol biosynthesis III
- CTP + 1-acyl-2-hexadecenoyl-sn-glycero-3-phosphate + H+ → CDP-DAG + diphosphate in the system. phosphatidate cytidylyltransferase;CTP:phosphatidate cytidyltransferase;CDP-diacylglycerol synthase (EC 2.7.7.41), encoded by KDJ91_RS09985.
- Acyl-[acyl-carrier protein] + phosphate ⇌ Acyl carrier protein + Acyl-Phosphates in the system. phosphate acyltransferase, encoded by plsX.

tunicamycin biosynthesis
- UTP + H2O → diphosphate + H+ + UMP in the system. UTP diphosphatase;UTP pyrophosphatase (EC 3.6.1.9), encoded by KDJ91_RS13920. PMID 12218018.

cardiolipin biosynthesis I
- 2 L-1-PHOSPHATIDYL-GLYCEROL → CARDIOLIPIN + glycerol in the system. cardiolipin synthase, encoded by cls or cls.
- CDP-DAG + sn-glycerol 3-phosphate → CMP + 1-(3-sn-phosphatidyl)-sn-glycerol 3-phosphate + H+ in the system. CDP-diacylglycerol glycerol-3-phosphate 3-phosphatidyltransferase;phosphatidylglycerophosphate synthase;CDP-diacylglycerol--glycerol-3-phosphate 3-phosphatidyltransferase;phosphatidylglycerolphosphate synthase (EC 2.7.8.5), encoded by pgsA.

lactose degradation III
- LACT + H2O → beta-D-galactopyranose + D-Glucose in the system. lactose beta-galactosidase;lactose galactohydrolase;lactase (EC 3.2.1.108), encoded by KDJ91_RS11240.

3-dehydroquinate biosynthesis II (archaea)
- ATP + L-aspartate → ADP + L-aspartyl-4-phosphate in the system. aspartate kinase;aspartokinase (EC 2.7.2.4), encoded by KDJ91_RS06905.
- L-aspartate 4-semialdehyde + NADP+ + phosphate ⇌ L-aspartyl-4-phosphate + NADPH + H+ in the system. aspartate semialdehyde dehydrogenase;aspartate-beta-semialdehyde dehydrogenase;aspartate-semialdehyde dehydrogenase (EC 1.2.1.11), encoded by asd.

L-homoserine biosynthesis
- ATP + L-aspartate → ADP + L-aspartyl-4-phosphate in the system. aspartate kinase;aspartokinase (EC 2.7.2.4), encoded by KDJ91_RS06905.
- L-aspartate 4-semialdehyde + NADP+ + phosphate ⇌ L-aspartyl-4-phosphate + NADPH + H+ in the system. aspartate semialdehyde dehydrogenase;aspartate-beta-semialdehyde dehydrogenase;aspartate-semialdehyde dehydrogenase (EC 1.2.1.11), encoded by asd.

ectoine biosynthesis
- ATP + L-aspartate → ADP + L-aspartyl-4-phosphate in the system. aspartate kinase;aspartokinase (EC 2.7.2.4), encoded by KDJ91_RS06905.
- L-aspartate 4-semialdehyde + NADP+ + phosphate ⇌ L-aspartyl-4-phosphate + NADPH + H+ in the system. aspartate semialdehyde dehydrogenase;aspartate-beta-semialdehyde dehydrogenase;aspartate-semialdehyde dehydrogenase (EC 1.2.1.11), encoded by asd.

grixazone biosynthesis
- ATP + L-aspartate → ADP + L-aspartyl-4-phosphate in the system. aspartate kinase;aspartokinase (EC 2.7.2.4), encoded by KDJ91_RS06905.
- L-aspartate 4-semialdehyde + NADP+ + phosphate ⇌ L-aspartyl-4-phosphate + NADPH + H+ in the system. aspartate semialdehyde dehydrogenase;aspartate-beta-semialdehyde dehydrogenase;aspartate-semialdehyde dehydrogenase (EC 1.2.1.11), encoded by asd.

norspermidine biosynthesis
- ATP + L-aspartate → ADP + L-aspartyl-4-phosphate in the system. aspartate kinase;aspartokinase (EC 2.7.2.4), encoded by KDJ91_RS06905.
- L-aspartate 4-semialdehyde + NADP+ + phosphate ⇌ L-aspartyl-4-phosphate + NADPH + H+ in the system. aspartate semialdehyde dehydrogenase;aspartate-beta-semialdehyde dehydrogenase;aspartate-semialdehyde dehydrogenase (EC 1.2.1.11), encoded by asd.

spermidine biosynthesis II
- ATP + L-aspartate → ADP + L-aspartyl-4-phosphate in the system. aspartate kinase;aspartokinase (EC 2.7.2.4), encoded by KDJ91_RS06905.
- L-aspartate 4-semialdehyde + NADP+ + phosphate ⇌ L-aspartyl-4-phosphate + NADPH + H+ in the system. aspartate semialdehyde dehydrogenase;aspartate-beta-semialdehyde dehydrogenase;aspartate-semialdehyde dehydrogenase (EC 1.2.1.11), encoded by asd.

L-glutamate degradation II
- L-aspartate ⇌ ammonium + fumarate in the system. aspartate ammonia-lyase (EC 4.3.1.1), encoded by KDJ91_RS08875.
- 2-oxoglutarate + L-aspartate ⇌ L-glutamate + oxaloacetate in the system. aspartate aminotransferase;aspartate transaminase (EC 2.6.1.1), encoded by KDJ91_RS04580.

nitric oxide biosynthesis II (mammals)
- ATP + L-aspartate + L-citrulline → AMP + L-arginino-succinate + diphosphate + H+ in the system. arginosuccinate synthetase;argininosuccinate synthase (EC 6.3.4.5), encoded by KDJ91_RS06025.
- L-arginino-succinate ⇌ L-arginine + fumarate in the system. argininosuccinate lyase;argininosuccinase (EC 4.3.2.1), encoded by argH.

4-hydroxy-2(1H)-quinolone biosynthesis
- chorismate + L-glutamine ⇌ anthranilate + L-glutamate + H+ + pyruvate in the system. anthranilate synthase (EC 4.1.3.27), encoded by trpD or trpE or KDJ91_RS05275.

acridone alkaloid biosynthesis
- chorismate + L-glutamine ⇌ anthranilate + L-glutamate + H+ + pyruvate in the system. anthranilate synthase (EC 4.1.3.27), encoded by trpD or trpE or KDJ91_RS05275.

superpathway of dTDP-glucose-derived O-antigen building blocks biosynthesis
- dTDP-4-dehydro-beta-L-rhamnose + NADH + H+ → dTDP-L-pneumose + NAD+ in the system. dTDP-6-deoxy-L-talose 4-dehydrogenase (EC 1.1.1.339), encoded by rfbD.

aminopropanol phosphate biosynthesis II
- aminoacetone + NADH + H+ → (R)-1-aminopropan-2-ol + NAD+ in the system. D-aminopropanol dehydrogenase (EC 1.1.1.75), encoded by KDJ91_RS04585.
- NAD+ + L-threonine → L-2-amino-3-oxobutanoate + NADH + H+ in the system. threonine dehydrogenase;L-threonine dehydrogenase (EC 1.1.1.103), encoded by KDJ91_RS00715.

trehalose degradation VI (periplasmic)
- alpha-D-glucopyranose ⇌ beta-D-glucopyranose in the system. aldose 1-epimerase (EC 5.1.3.3), encoded by KDJ91_RS02710.

L-alanine biosynthesis I
- L-alanine ⇌ D-alanine in the system. alanine racemase (EC 5.1.1.1), encoded by alr.

L-alanine degradation I
- L-alanine ⇌ D-alanine in the system. alanine racemase (EC 5.1.1.1), encoded by alr.

dissimilatory sulfate reduction I (to hydrogen sufide))
- AMP + an oxidized electron carrier + 2 H+ + sulfite ⇌ adenosine 5'-phosphosulfate + A(H2) in the system. adenylylsulfate reductase;APS reductase (EC 1.8.99.2), encoded by KDJ91_RS12805.
- ATP + H+ + sulfate ⇌ adenosine 5'-phosphosulfate + diphosphate in the system. sulfate adenylyltransferase;ATP sulfurylase (EC 2.7.7.4), encoded by cysD or cysC or KDJ91_RS12790 or cysD.

dissimilatory sulfate reduction II (to thiosulfate)
- AMP + an oxidized electron carrier + 2 H+ + sulfite ⇌ adenosine 5'-phosphosulfate + A(H2) in the system. adenylylsulfate reductase;APS reductase (EC 1.8.99.2), encoded by KDJ91_RS12805.
- ATP + H+ + sulfate ⇌ adenosine 5'-phosphosulfate + diphosphate in the system. sulfate adenylyltransferase;ATP sulfurylase (EC 2.7.7.4), encoded by cysD or cysC or KDJ91_RS12790 or cysD.

sulfite oxidation II
- AMP + an oxidized electron carrier + 2 H+ + sulfite ⇌ adenosine 5'-phosphosulfate + A(H2) in the system. adenylylsulfate reductase;APS reductase (EC 1.8.99.2), encoded by KDJ91_RS12805.

sulfite oxidation III
- AMP + an oxidized electron carrier + 2 H+ + sulfite ⇌ adenosine 5'-phosphosulfate + A(H2) in the system. adenylylsulfate reductase;APS reductase (EC 1.8.99.2), encoded by KDJ91_RS12805.
- ATP + H+ + sulfate ⇌ adenosine 5'-phosphosulfate + diphosphate in the system. sulfate adenylyltransferase;ATP sulfurylase (EC 2.7.7.4), encoded by cysD or cysC or KDJ91_RS12790 or cysD.

(aminomethyl)phosphonate degradation
- adenine + 5-phospho-alpha-D-ribose 1-diphosphate → AMP + diphosphate in the system. adenine phosphoribosyltransferase (EC 2.4.2.7), encoded by KDJ91_RS06210.

adenine and adenosine salvage I
- adenine + 5-phospho-alpha-D-ribose 1-diphosphate → AMP + diphosphate in the system. adenine phosphoribosyltransferase (EC 2.4.2.7), encoded by KDJ91_RS06210.

adenine and adenosine salvage II
- adenine + 5-phospho-alpha-D-ribose 1-diphosphate → AMP + diphosphate in the system. adenine phosphoribosyltransferase (EC 2.4.2.7), encoded by KDJ91_RS06210.

glyphosate degradation III
- adenine + 5-phospho-alpha-D-ribose 1-diphosphate → AMP + diphosphate in the system. adenine phosphoribosyltransferase (EC 2.4.2.7), encoded by KDJ91_RS06210.

L-cysteine biosynthesis VI (from L-methionine)
- S-adenosyl-L-homocysteine + H2O → adenine + S-ribosyl-L-homocysteine in the system. S-adenosylhomocysteine nucleosidase (EC 3.2.2.9), encoded by KDJ91_RS14625.
- S-ribosyl-L-homocysteine → autoinducer 2 + L-homocysteine in the system. S-ribosylhomocysteine lyase (EC 4.4.1.21), encoded by KDJ91_RS06960.

S-adenosyl-L-methionine cycle I
- S-adenosyl-L-homocysteine + H2O → adenine + S-ribosyl-L-homocysteine in the system. S-adenosylhomocysteine nucleosidase (EC 3.2.2.9), encoded by KDJ91_RS14625.
- S-ribosyl-L-homocysteine → autoinducer 2 + L-homocysteine in the system. S-ribosylhomocysteine lyase (EC 4.4.1.21), encoded by KDJ91_RS06960.

autoinducer AI-2 biosynthesis I
- S-adenosyl-L-homocysteine + H2O → adenine + S-ribosyl-L-homocysteine in the system. S-adenosylhomocysteine nucleosidase (EC 3.2.2.9), encoded by KDJ91_RS14625.
- S-ribosyl-L-homocysteine → autoinducer 2 + L-homocysteine in the system. S-ribosylhomocysteine lyase (EC 4.4.1.21), encoded by KDJ91_RS06960.

autoinducer AI-2 biosynthesis II (Vibrio)
- S-adenosyl-L-homocysteine + H2O → adenine + S-ribosyl-L-homocysteine in the system. S-adenosylhomocysteine nucleosidase (EC 3.2.2.9), encoded by KDJ91_RS14625.
- S-ribosyl-L-homocysteine → autoinducer 2 + L-homocysteine in the system. S-ribosylhomocysteine lyase (EC 4.4.1.21), encoded by KDJ91_RS06960.

fatty acid beta-oxidation (peroxisome, yeast)
- ATP + CoA + CPD66-39 → AMP + diphosphate + Saturated-Fatty-Acyl-CoA in the system. fatty acid:CoA ligase (AMP-forming);Long-chain-fatty-acid--CoA ligase 5;fatty acid-CoA ligase;Long-chain-fatty-acid--CoA ligase ACSBG1;short chain acyl-CoA synthetase;Long-chain-fatty-acid--CoA ligase 6;fatty acyl-CoA synthetase;Long-chain-fatty-acid--CoA ligase 3;2,3,4-saturated fatty acyl-CoA ligase;long-chain acyl-CoA synthetase;Long-chain-fatty-acid--CoA ligase ACSBG2;Long-chain-fatty-acid--CoA ligase 4 (EC 6.2.1.3), encoded by KDJ91_RS06280.

fatty acid beta-oxidation I
- ATP + CoA + CPD66-39 → AMP + diphosphate + Saturated-Fatty-Acyl-CoA in the system. fatty acid:CoA ligase (AMP-forming);Long-chain-fatty-acid--CoA ligase 5;fatty acid-CoA ligase;Long-chain-fatty-acid--CoA ligase ACSBG1;short chain acyl-CoA synthetase;Long-chain-fatty-acid--CoA ligase 6;fatty acyl-CoA synthetase;Long-chain-fatty-acid--CoA ligase 3;2,3,4-saturated fatty acyl-CoA ligase;long-chain acyl-CoA synthetase;Long-chain-fatty-acid--CoA ligase ACSBG2;Long-chain-fatty-acid--CoA ligase 4 (EC 6.2.1.3), encoded by KDJ91_RS06280.

fatty acid beta-oxidation II (peroxisome)
- ATP + CoA + CPD66-39 → AMP + diphosphate + Saturated-Fatty-Acyl-CoA in the system. fatty acid:CoA ligase (AMP-forming);Long-chain-fatty-acid--CoA ligase 5;fatty acid-CoA ligase;Long-chain-fatty-acid--CoA ligase ACSBG1;short chain acyl-CoA synthetase;Long-chain-fatty-acid--CoA ligase 6;fatty acyl-CoA synthetase;Long-chain-fatty-acid--CoA ligase 3;2,3,4-saturated fatty acyl-CoA ligase;long-chain acyl-CoA synthetase;Long-chain-fatty-acid--CoA ligase ACSBG2;Long-chain-fatty-acid--CoA ligase 4 (EC 6.2.1.3), encoded by KDJ91_RS06280.

fatty acid beta-oxidation VI (peroxisome)
- ATP + CoA + CPD66-39 → AMP + diphosphate + Saturated-Fatty-Acyl-CoA in the system. fatty acid:CoA ligase (AMP-forming);Long-chain-fatty-acid--CoA ligase 5;fatty acid-CoA ligase;Long-chain-fatty-acid--CoA ligase ACSBG1;short chain acyl-CoA synthetase;Long-chain-fatty-acid--CoA ligase 6;fatty acyl-CoA synthetase;Long-chain-fatty-acid--CoA ligase 3;2,3,4-saturated fatty acyl-CoA ligase;long-chain acyl-CoA synthetase;Long-chain-fatty-acid--CoA ligase ACSBG2;Long-chain-fatty-acid--CoA ligase 4 (EC 6.2.1.3), encoded by KDJ91_RS06280.

L-cysteine biosynthesis I
- acetyl-CoA + L-serine → O-acetyl-L-serine + CoA in the system. serine acetyltransferase;serine O-acetyltransferase (EC 2.3.1.30), encoded by WP_117981999.1.
- O-acetyl-L-serine + hydrogen sulfide ⇌ acetate + L-cysteine + H+ in the system. cysteine synthase;L-cysteine synthase;O-acetylserine sulfhydrylase (EC 2.5.1.47), encoded by cysK or cysK.

L-ornithine biosynthesis I
- 2-oxoglutarate + N-acetyl-L-ornithine ⇌ N-acetyl-L-glutamate 5-semialdehyde + L-glutamate in the system. acetylornithine aminotransferase;acetylornithine transaminase;N-acetylornithine aminotransferase (EC 2.6.1.11), encoded by KDJ91_RS06045 or KDJ91_RS00720.
- N-acetyl-L-ornithine + H2O ⇌ acetate + L-ornithine in the system. N-acetylornithinase;acetylornithine deacetylase (EC 3.5.1.16), encoded by KDJ91_RS07430.

L-homocysteine biosynthesis
- O-acetyl-L-homoserine + hydrogen sulfide ⇌ acetate + L-homocysteine + H+ in the system. O-acetylhomoserine sulfhydrylase (EC 2.5.1.49), encoded by KDJ91_RS09295 or KDJ91_RS09340 or KDJ91_RS12785.

(R)- and (S)-3-hydroxybutanoate biosynthesis (engineered)
- 2 acetyl-CoA ⇌ acetoacetyl-CoA + CoA in the system. acetyl-CoA C-acetyltransferase;acetoacetyl-CoA thiolase;acetyl-CoA acetyltransferase;acetoacetyl-CoA beta-ketothiolase (EC 2.3.1.9), encoded by KDJ91_RS14535.
- NAD+ + (S)-3-hydroxybutanoyl-CoA ⇌ acetoacetyl-CoA + NADH + H+ in the system. (S)-3-hydroxybutyryl-CoA dehydrogenase;hydroxybutyryl-coA dehydrogenase;(S)-3-hydroxybutanoyl-CoA dehydrogeanse (EC 1.1.1.35), encoded by KDJ91_RS14525.

2-methylpropene degradation
- 2 acetyl-CoA ⇌ acetoacetyl-CoA + CoA in the system. acetyl-CoA C-acetyltransferase;acetoacetyl-CoA thiolase;acetyl-CoA acetyltransferase;acetoacetyl-CoA beta-ketothiolase (EC 2.3.1.9), encoded by KDJ91_RS14535.
- NAD+ + (S)-3-hydroxybutanoyl-CoA ⇌ acetoacetyl-CoA + NADH + H+ in the system. (S)-3-hydroxybutyryl-CoA dehydrogenase;hydroxybutyryl-coA dehydrogenase;(S)-3-hydroxybutanoyl-CoA dehydrogeanse (EC 1.1.1.35), encoded by KDJ91_RS14525.

acetoacetate degradation (to acetyl CoA)
- 2 acetyl-CoA ⇌ acetoacetyl-CoA + CoA in the system. acetyl-CoA C-acetyltransferase;acetoacetyl-CoA thiolase;acetyl-CoA acetyltransferase;acetoacetyl-CoA beta-ketothiolase (EC 2.3.1.9), encoded by KDJ91_RS14535.

acetyl-CoA fermentation to butanoate II
- 2 acetyl-CoA ⇌ acetoacetyl-CoA + CoA in the system. acetyl-CoA C-acetyltransferase;acetoacetyl-CoA thiolase;acetyl-CoA acetyltransferase;acetoacetyl-CoA beta-ketothiolase (EC 2.3.1.9), encoded by KDJ91_RS14535.
- butanoyl-CoA + ETF-Oxidized + H+ ⇌ crotonyl-CoA + ETF-Reduced in the system. butyryl-CoA dehydrogenase;butanoyl-CoA dehydrogenase (EC 1.3.8.1), encoded by KDJ91_RS05210 or KDJ91_RS14520. PMID 13130521, 13319294, 13130522, 7601336.

ethylmalonyl-CoA pathway
- 2 acetyl-CoA ⇌ acetoacetyl-CoA + CoA in the system. acetyl-CoA C-acetyltransferase;acetoacetyl-CoA thiolase;acetyl-CoA acetyltransferase;acetoacetyl-CoA beta-ketothiolase (EC 2.3.1.9), encoded by KDJ91_RS14535.

isoprene biosynthesis II (engineered)
- 2 acetyl-CoA ⇌ acetoacetyl-CoA + CoA in the system. acetyl-CoA C-acetyltransferase;acetoacetyl-CoA thiolase;acetyl-CoA acetyltransferase;acetoacetyl-CoA beta-ketothiolase (EC 2.3.1.9), encoded by KDJ91_RS14535.

isopropanol biosynthesis (engineered)
- CoA + 2 Oxidized-ferredoxins + pyruvate ⇌ acetyl-CoA + CO2 + H+ + 2 Reduced-ferredoxins in the system. pyruvate synthase;pyruvate:ferredoxin oxidoreductase;pyruvate ferredoxin oxidoreductase;pyruvate-ferredoxin oxidoreductase (EC 1.2.7.1), encoded by nifJ.
- 2 acetyl-CoA ⇌ acetoacetyl-CoA + CoA in the system. acetyl-CoA C-acetyltransferase;acetoacetyl-CoA thiolase;acetyl-CoA acetyltransferase;acetoacetyl-CoA beta-ketothiolase (EC 2.3.1.9), encoded by KDJ91_RS14535.

ketogenesis
- 2 acetyl-CoA ⇌ acetoacetyl-CoA + CoA in the system. acetyl-CoA C-acetyltransferase;acetoacetyl-CoA thiolase;acetyl-CoA acetyltransferase;acetoacetyl-CoA beta-ketothiolase (EC 2.3.1.9), encoded by KDJ91_RS14535.

ketolysis
- 2 acetyl-CoA ⇌ acetoacetyl-CoA + CoA in the system. acetyl-CoA C-acetyltransferase;acetoacetyl-CoA thiolase;acetyl-CoA acetyltransferase;acetoacetyl-CoA beta-ketothiolase (EC 2.3.1.9), encoded by KDJ91_RS14535.

methyl tert-butyl ether degradation
- 2 acetyl-CoA ⇌ acetoacetyl-CoA + CoA in the system. acetyl-CoA C-acetyltransferase;acetoacetyl-CoA thiolase;acetyl-CoA acetyltransferase;acetoacetyl-CoA beta-ketothiolase (EC 2.3.1.9), encoded by KDJ91_RS14535.
- NAD+ + (S)-3-hydroxybutanoyl-CoA ⇌ acetoacetyl-CoA + NADH + H+ in the system. (S)-3-hydroxybutyryl-CoA dehydrogenase;hydroxybutyryl-coA dehydrogenase;(S)-3-hydroxybutanoyl-CoA dehydrogeanse (EC 1.1.1.35), encoded by KDJ91_RS14525.